2014_11_19_rxnset (marichards/methanococcus): Thiamine metabolism
Organism: an organism or community that the file does not name
6 reactions and 4 genes.
The model file names no subsystems; reactions are grouped by the subsystem or pathway that their identifiers have in BiGG, VMH, KEGG or MetaCyc, so a group may be only a fragment of its pathway.

1. ATP:4-amino-5-hydroxymethyl-2-methylpyrimidine 5-phosphotransferase, EC 2.7.1.49
   ATP + Toxopyrimidine <=> ADP + 4-Amino-5-phosphomethyl-2-methylpyrimidine  (cytosol)
   Genes: mmp1639

2. ATP:4-amino-2-methyl-5-phosphomethylpyrimidine phosphotransferase, EC 2.7.4.7
   ATP + 4-Amino-5-phosphomethyl-2-methylpyrimidine <=> ADP + 4-Amino-2-methyl-5-diphosphomethylpyrimidine  (cytosol)
   Genes: mmp1639

3. 2-Methyl-4-amino-5-hydroxymethylpyrimidine-diphosphate:4-methyl-5-, EC 2.5.1.3
   H + 4-Amino-2-methyl-5-diphosphomethylpyrimidine + 4-Methyl-5-2-phosphoethyl-thiazole <=> PPi + Thiamine_phosphate  (cytosol)
   Genes: mmp1139

4. ATP:thiamin-phosphate phosphotransferase, EC 2.7.4.16
   ATP + Thiamine_phosphate <=> ADP + TPP  (cytosol)
   Genes: mmp1124

5. ATP:4-methyl-5-(2-hydroxyethyl)-thiazole 2-phosphotransferase, EC 2.7.1.50
   ATP + 4-Methyl-5-2-hydroxyethyl-thiazole <=> ADP + 4-Methyl-5-2-phosphoethyl-thiazole  (cytosol)
   Genes: mmp1138

6. ATP:thiamine phosphotransferase, EC 2.7.1.89
   ATP + Thiamin => ADP + Thiamine_phosphate  (cytosol)

Genes: mmp1639, mmp1139, mmp1124, mmp1138